Purine metabolism in Neisseria lactamica 020-06
Subsystem of KBase model GCF_000196295.1, a genome-scale metabolic model of Neisseria lactamica 020-06. It holds 34 reactions and 27 genes.
The model file names no subsystems; reactions are grouped by the subsystem or pathway that their identifiers have in BiGG, VMH, KEGG or MetaCyc, so a group may be only a fragment of its pathway.

reaction | equation | compartment | EC | gene rule | PMID
IMP:diphosphate phospho-D-ribosyltransferase | PRPP + HYXN => PPi + H+ + IMP | cytosol | 2.4.2.8 | NLA_RS01480 | -
IMP:L-aspartate ligase (GDP-forming) | GTP + L-Aspartate + IMP => Phosphate + GDP + 2 H+ + Adenylosuccinate | cytosol | 6.3.4.4 | NLA_RS07385 | -
N6-(1,2-dicarboxyethyl)AMP AMP-lyase (fumarate-forming) | Adenylosuccinate <=> AMP + Fumarate | cytosol | 4.3.2.2 | NLA_RS10240 | -
1-(5'-Phosphoribosyl)-5-amino-4-(N-succinocarboxamide)-imidazole AMP-lyase | SAICAR <=> H+ + Fumarate + AICAR | cytosol | 4.3.2.2 | NLA_RS10240 | -
10-Formyltetrahydrofolate:5'-phosphoribosyl-5-amino-4-imidazolecarboxamide formyltransferase | 10-Formyltetrahydrofolate + AICAR <=> Tetrahydrofolate + FAICAR | cytosol | 2.1.2.3 | NLA_RS02760 | -
10-Formyltetrahydrofolate:5'-phosphoribosylglycinamide formyltransferase | 10-Formyltetrahydrofolate + GAR <=> H+ + Tetrahydrofolate + N-Formyl-GAR | cytosol | 2.1.2.2 | NLA_RS03820 | -
5'-Phosphoribosylformylglycinamide:L-glutamine amido-ligase (ADP-forming) | H2O + ATP + L-Glutamine + N-Formyl-GAR => ADP + Phosphate + L-Glutamate + H+ + 5'-Phosphoribosylformylglycinamidine | cytosol | 6.3.5.3 | NLA_RS10025 | -
2-(Formamido)-N1-(5-phosphoribosyl)acetamidine cyclo-ligase (ADP-forming) | ATP + 5'-Phosphoribosylformylglycinamidine <=> ADP + Phosphate + H+ + AIR | cytosol | 6.3.3.1 | NLA_RS05490 | -
IMP 1,2-hydrolase (decyclizing) | H2O + IMP <=> FAICAR | cytosol | 2.1.2.3, 3.5.4.10 | NLA_RS02760 | -
IMP:NAD+ oxidoreductase | H2O + NAD + IMP <=> NADH + H+ + XMP | cytosol | 1.1.1.205 | NLA_RS05215 | -
Xanthosine-5'-phosphate:L-glutamine amido-ligase (AMP-forming) | H2O + ATP + L-Glutamine + XMP => PPi + AMP + L-Glutamate + 3 H+ + GMP | cytosol | 6.3.5.2 | NLA_RS09665 | -
ATP:GMP phosphotransferase | ATP + H+ + GMP <=> ADP + GDP | cytosol | 2.7.4.8 | NLA_RS03275 | -
guanosine-3',5'-bis(diphosphate) 3'-diphosphohydrolase | H2O + Guanosine 3',5'-bis(diphosphate) => PPi + GDP | cytosol | 3.1.7.2 | NLA_RS03285 | -
ATP:AMP phosphotransferase | ATP + AMP + H+ <=> 2 ADP | cytosol | 2.7.4.3 | NLA_RS07375 | -
1-(5-Phospho-D-ribosyl)-5-amino-4-imidazolecarboxylate carboxy-lyase | H+ + 5'-Phosphoribosyl-4-carboxy-5-aminoimidazole => CO2 + AIR | cytosol | 4.1.1.21 | (NLA_RS04885 and NLA_RS06540) or NLA_RS04885 or NLA_RS06540 | -
rxn04457 | 5-Hydroxy-2-oxo-4-ureido-2,5-dihydro-1H-imidazole-5-carboxylate => CO2 + (R)-Allantoin | cytosol | - | - | -
AMP:diphosphate phospho-D-ribosyltransferase | PRPP + Adenine => PPi + AMP + H+ | cytosol | 2.4.2.7, 2.4.2.8 | NLA_RS03270 | -
5-phosphoribosylamine:diphosphate phospho-alpha-D-ribosyltransferase (glutamate-amidating) | H2O + L-Glutamine + PRPP => PPi + L-Glutamate + H+ + 5-Phosphoribosylamine | cytosol | 2.4.2.14 | NLA_RS08025 | -
5-Phospho-D-ribosylamine:glycine ligase (ADP-forming) | ATP + Glycine + 5-Phosphoribosylamine => ADP + Phosphate + H+ + GAR | cytosol | 6.3.4.13 | NLA_RS10560 | -
ATP:GDP phosphotransferase | ATP + GDP <=> ADP + GTP | cytosol | 2.7.4.6 | NLA_RS05930 | -
P1,P4-bis(5'-adenosyl)-tetraphosphate nucleotidebisphosphohydrolase | H2O + AppppA => 2 ADP | cytosol | 3.6.1.41 | NLA_RS08210 | -
ATP:(d)GMP phosphotransferase | ATP + H+ + dGMP <=> ADP + dGDP | cytosol | 2.7.4.12, 2.7.4.8 | NLA_RS03275 | -
ATP:dGDP phosphotransferase | ATP + dGDP <=> ADP + dGTP | cytosol | 2.7.4.6 | NLA_RS05930 | -
GMP:diphosphate 5-phospho-alpha-D-ribosyltransferase | PRPP + Guanine => PPi + H+ + GMP | cytosol | 2.4.2.22, 2.4.2.7, 2.4.2.8 | NLA_RS01480 | -
1-(5-Phosphoribosyl)-5-amino-4-carboxyimidazole:L-aspartate ligase (ADP-forming) | ATP + L-Aspartate + 5'-Phosphoribosyl-4-carboxy-5-aminoimidazole => ADP + Phosphate + H+ + SAICAR | cytosol | 6.3.2.6 | NLA_RS07665 | -
XMP:pyrophosphate phosphoribosyltransferase | PRPP + XAN => PPi + H+ + XMP | cytosol | 2.4.2.22, 2.4.2.8 | NLA_RS01480 or NLA_RS09610 | -
ATP:IDP phosphotransferase | ATP + IDP <=> ADP + ITP | cytosol | 2.7.4.6 | NLA_RS05930 | -
ADPribose ribophosphohydrolase | H2O + ADPribose => AMP + 2 H+ + ribose-5-phosphate | cytosol | 3.6.1.-, 3.6.1.13, 3.6.1.21 | NLA_RS04940 | -
2'-Deoxyadenosine 5'-diphosphate:oxidized-thioredoxin 2'-oxidoreductase | ADP + trdrd => H2O + dADP + trdox | cytosol | 1.17.4.1 | NLA_RS05845 or NLA_RS05855 | -
ATP:dAMP phosphotransferase | ATP + H+ + dAMP <=> ADP + dADP | cytosol | 2.7.4.11, 2.7.4.3 | NLA_RS07375 | -
ATP:dADP phosphotransferase | ATP + dADP <=> ADP + dATP | cytosol | 2.7.4.6 | NLA_RS05930 | -
ATP:sulfate adenylyltransferase | ATP + Sulfate <=> PPi + APS | cytosol | 2.7.7.4 | NLA_RS05155 or NLA_RS05150 | -
ATP:GTP 3'-diphosphotransferase | ATP + GTP <=> AMP + 2 H+ + Guanosine 5'-triphosphate,3'-diphosphate | cytosol | 2.7.6.5 | NLA_RS02855 or NLA_RS03285 | -
2'-Deoxyguanosine 5'-diphosphate:oxidized-thioredoxin 2'-oxidoreductase | GDP + trdrd => H2O + dGDP + trdox | cytosol | 1.17.4.1 | NLA_RS05845 or NLA_RS05855 | -

Genes: NLA_RS01480, NLA_RS10240, NLA_RS03285, NLA_RS07375, NLA_RS04885, NLA_RS06540, NLA_RS09665, NLA_RS03270, NLA_RS08025, NLA_RS05930, NLA_RS07385, NLA_RS08210, NLA_RS03275, NLA_RS07665, NLA_RS09610, NLA_RS02760, NLA_RS04940, NLA_RS10560, NLA_RS05845, NLA_RS05855, NLA_RS05155, NLA_RS05150, NLA_RS02855, NLA_RS05490, NLA_RS05215, NLA_RS10025, NLA_RS03820